AGORA2 Escherichia coli C844 97: Transport, periplasmatic (part 3 of 6)
Organism: Escherichia coli C844 97
1136 reactions.

reaction | equation | compartment | EC | gene rule | PMID
CVM23GLUCtex: cerivastatin-M23-glucuronide diffusion extracellular to periplasm | cerivastatin-M23-glucuronide [extracellular space] <=> cerivastatin-M23-glucuronide [periplasm] | several | - | - | -
CVM23GLUCt2pp: Glucuronate transport in via proton symport cerivastatin-M23-glucuronide, periplasmatic | cerivastatin-M23-glucuronide [periplasm] + H+ [periplasm] => cerivastatin-M23-glucuronide [cytosol] + H+ [cytosol] | several | - | - | -
CYTDtex: Cytidine diffusion extracellular to periplasm | Cytidine [extracellular space] <=> Cytidine [periplasm] | several | - | - | -
CYTDt2pp: cytidine transport in via proton symport, periplasmatic | Cytidine [periplasm] + H+ [periplasm] => Cytidine [cytosol] + H+ [cytosol] | several | - | - | -
CYTDt4pp: Cytidine Transport in via Sodium Symport, periplasmatic | Cytidine [periplasm] + Sodium [periplasm] => Cytidine [cytosol] + Sodium [cytosol] | several | - | - | -
DAA_GLCtex: Deaminated Amiodarone Glucuronide (M14) diffusion extracellular to periplasm | Deaminated Amiodarone Glucuronide (M14) [extracellular space] <=> Deaminated Amiodarone Glucuronide (M14) [periplasm] | several | - | - | -
DAA_GLCt2pp: Glucuronate transport in via proton symport Deaminated Amiodarone Glucuronide (M14), periplasmatic | Deaminated Amiodarone Glucuronide (M14) [periplasm] + H+ [periplasm] => Deaminated Amiodarone Glucuronide (M14) [cytosol] + H+ [cytosol] | several | - | - | -
DAAtepp: beta-glucuronidase reaction product export Deaminated Amiodarone (M5), periplasmatic | Deaminated Amiodarone (M5) [cytosol] => Deaminated Amiodarone (M5) [periplasm] | several | - | - | -
DAAtex: Deaminated Amiodarone (M5) diffusion extracellular to periplasm | Deaminated Amiodarone (M5) [extracellular space] <=> Deaminated Amiodarone (M5) [periplasm] | several | - | - | -
DAD_2tex: 2-deoxyadenosine diffusion extracellular to periplasm | 2-deoxyadenosine [extracellular space] <=> 2-deoxyadenosine [periplasm] | several | - | - | -
DADNt2rpp: deoxyadenosine transport in via proton symport reversible, periplasmatic | 2-deoxyadenosine [periplasm] + H+ [periplasm] <=> 2-deoxyadenosine [cytosol] + H+ [cytosol] | several | - | - | -
DCF_GLCtex: Diclofenac Acyl Glucuronide diffusion extracellular to periplasm | Diclofenac Acyl Glucuronide [extracellular space] <=> Diclofenac Acyl Glucuronide [periplasm] | several | - | - | -
DCF_GLCt2pp: Glucuronate transport in via proton symport Diclofenac Acyl Glucuronide, periplasmatic | Diclofenac Acyl Glucuronide [periplasm] + H+ [periplasm] => Diclofenac Acyl Glucuronide [cytosol] + H+ [cytosol] | several | - | - | -
DCFtepp: beta-glucuronidase reaction product export Diclofenac, periplasmatic | Diclofenac [cytosol] => Diclofenac [periplasm] | several | - | - | -
DCFtex: Diclofenac diffusion extracellular to periplasm | Diclofenac [extracellular space] <=> Diclofenac [periplasm] | several | - | - | -
DCHACtex: deoxycholic acid diffusion extracellular to periplasm | deoxycholic acid [extracellular space] <=> deoxycholic acid [periplasm] | several | - | - | -
DCYTtex: Deoxycytidine diffusion extracellular to periplasm | Deoxycytidine [extracellular space] <=> Deoxycytidine [periplasm] | several | - | - | -
DCYTt2rpp: deoxycytidine transport in via proton symport reversible, periplasmatic | Deoxycytidine [periplasm] + H+ [periplasm] <=> Deoxycytidine [cytosol] + H+ [cytosol] | several | - | - | -
DDEA_GLCtex: Di-N-Desethylamiodarone Glucuronide Conjugate (DDEA_Glc)  diffusion extracellular to periplasm | Di-N-Desethylamiodarone Glucuronide Conjugate (DDEA_Glc) [extracellular space] <=> Di-N-Desethylamiodarone Glucuronide Conjugate (DDEA_Glc) [periplasm] | several | - | - | -
DDEA_GLCt2pp: Glucuronate transport in via proton symport Di-N-Desethylamiodarone Glucuronide Conjugate (DDEA_Glc), periplasmatic | Di-N-Desethylamiodarone Glucuronide Conjugate (DDEA_Glc) [periplasm] + H+ [periplasm] => Di-N-Desethylamiodarone Glucuronide Conjugate (DDEA_Glc) [cytosol] + H+ [cytosol] | several | - | - | -
DDEAtepp: beta-glucuronidase reaction product export Di-N-Desethylamiodarone (DDEA), periplasmatic | Di-N-Desethylamiodarone (DDEA) [cytosol] => Di-N-Desethylamiodarone (DDEA) [periplasm] | several | - | - | -
DDEAtex: Di-N-Desethylamiodarone (DDEA)  diffusion extracellular to periplasm | Di-N-Desethylamiodarone (DDEA) [extracellular space] <=> Di-N-Desethylamiodarone (DDEA) [periplasm] | several | - | - | -
DES_ASTZL_GLCtex: Desmethylastemozole Glucuronide diffusion extracellular to periplasm | Desmethylastemozole Glucuronide [extracellular space] <=> Desmethylastemozole Glucuronide [periplasm] | several | - | - | -
DES_ASTZL_GLCt2pp: Glucuronate transport in via proton symport Desmethylastemozole Glucuronide, periplasmatic | Desmethylastemozole Glucuronide [periplasm] + H+ [periplasm] => Desmethylastemozole Glucuronide [cytosol] + H+ [cytosol] | several | - | - | -
DES_ASTZLtepp: beta-glucuronidase reaction product export Desmethylastemizole, periplasmatic | Desmethylastemizole [cytosol] => Desmethylastemizole [periplasm] | several | - | - | -
DES_ASTZLtex: Desmethylastemizole diffusion extracellular to periplasm | Desmethylastemizole [extracellular space] <=> Desmethylastemizole [periplasm] | several | - | - | -
DFDCYTDtex: Gemcitabine diffusion extracellular to periplasm | Gemcitabine [extracellular space] <=> Gemcitabine [periplasm] | several | - | - | -
DFDCYTDDepp: Cytidine Deaminase (Gemcitabine), periplasmatic | Gemcitabine + H2O + H+ => 2,2-Difluorodeoxyuridine + Ammonium | periplasm | - | - | -
DFDURItex: 2,2-Difluorodeoxyuridine diffusion extracellular to periplasm | 2,2-Difluorodeoxyuridine [extracellular space] <=> 2,2-Difluorodeoxyuridine [periplasm] | several | - | - | -
DGCHOLtex: glycochenodeoxycholate diffusion extracellular to periplasm | glycochenodeoxycholate [extracellular space] <=> glycochenodeoxycholate [periplasm] | several | - | - | -
DGSNtex: Deoxyguanosine diffusion extracellular to periplasm | Deoxyguanosine [extracellular space] <=> Deoxyguanosine [periplasm] | several | - | - | -
DGSNt2pp: deoxyguanosine transport in via proton symport, periplasmatic | Deoxyguanosine [periplasm] + H+ [periplasm] => Deoxyguanosine [cytosol] + H+ [cytosol] | several | - | - | -
DH5FURAtex: 5,6-Dihydro-5-fluorouracil diffusion extracellular to periplasm | 5,6-Dihydro-5-fluorouracil [extracellular space] <=> 5,6-Dihydro-5-fluorouracil [periplasm] | several | - | - | -
DH5FURAtpp: 5,6-Dihydro 5-Fluoro Uracil Transport via Faciliated Diffusion, periplasmatic | 5,6-Dihydro-5-fluorouracil [periplasm] <=> 5,6-Dihydro-5-fluorouracil [cytosol] | several | - | - | -
DIGOXIN_GLCtex: Digoxin 16-Glucuronide diffusion extracellular to periplasm | Digoxin 16-Glucuronide [extracellular space] <=> Digoxin 16-Glucuronide [periplasm] | several | - | - | -
DIGOXIN_GLCt2pp: Glucuronate transport in via proton symport Digoxin 16-Glucuronide, periplasmatic | Digoxin 16-Glucuronide [periplasm] + H+ [periplasm] => Digoxin 16-Glucuronide [cytosol] + H+ [cytosol] | several | - | - | -
DIGOXINtepp: beta-glucuronidase reaction product export Digoxin, periplasmatic | Digoxin [cytosol] => Digoxin [periplasm] | several | - | - | -
DIGOXINtex: Digoxin diffusion extracellular to periplasm | Digoxin [extracellular space] <=> Digoxin [periplasm] | several | - | - | -
DINtex: Deoxyinosine diffusion extracellular to periplasm | Deoxyinosine [extracellular space] <=> Deoxyinosine [periplasm] | several | - | - | -
DINSt2pp: deoxyinosine transport in via proton symport, periplasmatic | Deoxyinosine [periplasm] + H+ [periplasm] => Deoxyinosine [cytosol] + H+ [cytosol] | several | - | - | -
DLB_GLCtex: Deleobuvir Glucuronide diffusion extracellular to periplasm | Deleobuvir Glucuronide [extracellular space] <=> Deleobuvir Glucuronide [periplasm] | several | - | - | -
DLB_GLCt2pp: Glucuronate transport in via proton symport Deleobuvir Glucuronide, periplasmatic | Deleobuvir Glucuronide [periplasm] + H+ [periplasm] => Deleobuvir Glucuronide [cytosol] + H+ [cytosol] | several | - | - | -
DLBtepp: beta-glucuronidase reaction product export Deleobuvir, periplasmatic | Deleobuvir [cytosol] => Deleobuvir [periplasm] | several | - | - | -
DLBtex: Deleobuvir diffusion extracellular to periplasm | Deleobuvir [extracellular space] <=> Deleobuvir [periplasm] | several | - | - | -
DMAtex: Dimethylamine diffusion extracellular to periplasm | Dimethylamine [extracellular space] <=> Dimethylamine [periplasm] | several | - | - | -
DMAt2rpp: Dimethylamine transport via proton symport, reversible, periplasmatic | Dimethylamine [periplasm] + H+ [periplasm] <=> Dimethylamine [cytosol] + H+ [cytosol] | several | - | - | -
DMSOtex: Dimethyl sulfoxide diffusion extracellular to periplasm | Dimethyl sulfoxide [extracellular space] <=> Dimethyl sulfoxide [periplasm] | several | - | - | -
DMStex: Dimethyl sulfide diffusion extracellular to periplasm | Dimethyl sulfide [extracellular space] <=> Dimethyl sulfide [periplasm] | several | - | - | -
DNPZ_5DEStepp: beta-glucuronidase reaction product export 5-O-Desmethyl Donepezil, periplasmatic | 5-O-Desmethyl Donepezil [cytosol] => 5-O-Desmethyl Donepezil [periplasm] | several | - | - | -
DNPZ_5DEStex: 5-O-Desmethyl Donepezil diffusion extracellular to periplasm | 5-O-Desmethyl Donepezil [extracellular space] <=> 5-O-Desmethyl Donepezil [periplasm] | several | - | - | -
DNPZ_6DEStepp: beta-glucuronidase reaction product export 6-O-Desmethyldonepezil, periplasmatic | 6-O-Desmethyldonepezil [cytosol] => 6-O-Desmethyldonepezil [periplasm] | several | - | - | -
DNPZ_6DEStex: 6-O-Desmethyldonepezil diffusion extracellular to periplasm | 6-O-Desmethyldonepezil [extracellular space] <=> 6-O-Desmethyldonepezil [periplasm] | several | - | - | -
DNPZ_M11tex: Donepezil Metabolite M11 diffusion extracellular to periplasm | Donepezil Metabolite M11 [extracellular space] <=> Donepezil Metabolite M11 [periplasm] | several | - | - | -
DNPZ_M11t2pp: Glucuronate transport in via proton symport Donepezil Metabolite M11, periplasmatic | Donepezil Metabolite M11 [periplasm] + H+ [periplasm] => Donepezil Metabolite M11 [cytosol] + H+ [cytosol] | several | - | - | -
DNPZ_M12tex: Donepezil Metabolite M12 diffusion extracellular to periplasm | Donepezil Metabolite M12 [extracellular space] <=> Donepezil Metabolite M12 [periplasm] | several | - | - | -
DNPZ_M12t2pp: Glucuronate transport in via proton symport Donepezil Metabolite M12, periplasmatic | Donepezil Metabolite M12 [periplasm] + H+ [periplasm] => Donepezil Metabolite M12 [cytosol] + H+ [cytosol] | several | - | - | -
DNPZ_M13tex: Donepezil Metabolite M13 diffusion extracellular to periplasm | Donepezil Metabolite M13 [extracellular space] <=> Donepezil Metabolite M13 [periplasm] | several | - | - | -
DNPZ_M13t2pp: Glucuronate transport in via proton symport Donepezil Metabolite M13, periplasmatic | Donepezil Metabolite M13 [periplasm] + H+ [periplasm] => Donepezil Metabolite M13 [cytosol] + H+ [cytosol] | several | - | - | -
DNPZ_M14tex: Donepezil Metabolite M14 diffusion extracellular to periplasm | Donepezil Metabolite M14 [extracellular space] <=> Donepezil Metabolite M14 [periplasm] | several | - | - | -
DNPZ_M14t2pp: Glucuronate transport in via proton symport Donepezil Metabolite M14, periplasmatic | Donepezil Metabolite M14 [periplasm] + H+ [periplasm] => Donepezil Metabolite M14 [cytosol] + H+ [cytosol] | several | - | - | -
DNPZ_M9tepp: beta-glucuronidase reaction product export Donepezil Metabolite M9, periplasmatic | Donepezil Metabolite M9 [cytosol] => Donepezil Metabolite M9 [periplasm] | several | - | - | -
DNPZ_M9tex: Donepezil Metabolite M9 diffusion extracellular to periplasm | Donepezil Metabolite M9 [extracellular space] <=> Donepezil Metabolite M9 [periplasm] | several | - | - | -
DOH_ETR_GLCtex: Etravarine Dihydroxylated Glucuronide diffusion extracellular to periplasm | Etravarine Dihydroxylated Glucuronide [extracellular space] <=> Etravarine Dihydroxylated Glucuronide [periplasm] | several | - | - | -
DOH_ETR_GLCt2pp: Glucuronate transport in via proton symport Etravarine Dihydroxylated Glucuronide, periplasmatic | Etravarine Dihydroxylated Glucuronide [periplasm] + H+ [periplasm] => Etravarine Dihydroxylated Glucuronide [cytosol] + H+ [cytosol] | several | - | - | -
DOH_ETRtepp: beta-glucuronidase reaction product export Etravarine Dihydroxylated (M4  M5  M6), periplasmatic | Etravarine Dihydroxylated (M4, M5, M6) [cytosol] => Etravarine Dihydroxylated (M4, M5, M6) [periplasm] | several | - | - | -
DOH_ETRtex: Etravarine Dihydroxylated (M4, M5, M6) diffusion extracellular to periplasm | Etravarine Dihydroxylated (M4, M5, M6) [extracellular space] <=> Etravarine Dihydroxylated (M4, M5, M6) [periplasm] | several | - | - | -
DOH_VCZ_GLCtex: Dihydroxyvoriconazole Glucuronide diffusion extracellular to periplasm | Dihydroxyvoriconazole Glucuronide [extracellular space] <=> Dihydroxyvoriconazole Glucuronide [periplasm] | several | - | - | -
DOH_VCZ_GLCt2pp: Glucuronate transport in via proton symport Dihydroxyvoriconazole Glucuronide, periplasmatic | Dihydroxyvoriconazole Glucuronide [periplasm] + H+ [periplasm] => Dihydroxyvoriconazole Glucuronide [cytosol] + H+ [cytosol] | several | - | - | -
DOH_VCZtepp: beta-glucuronidase reaction product export Dihydroxyvoriconazole, periplasmatic | Dihydroxyvoriconazole [cytosol] => Dihydroxyvoriconazole [periplasm] | several | - | - | -
DOH_VCZtex: Dihydroxyvoriconazole diffusion extracellular to periplasm | Dihydroxyvoriconazole [extracellular space] <=> Dihydroxyvoriconazole [periplasm] | several | - | - | -
DRIBtex: 2-deoxy-D-ribose diffusion extracellular to periplasm | 2-deoxy-D-ribose [extracellular space] <=> 2-deoxy-D-ribose [periplasm] | several | - | - | -
DRIBabcpp: Deoxyribose transport via ABC system, periplasmatic | ATP [cytosol] + 2-deoxy-D-ribose [periplasm] + H2O [cytosol] => ADP [cytosol] + 2-deoxy-D-ribose [cytosol] + H+ [cytosol] + phosphate [cytosol] | several | - | - | -
DURItex: Deoxyuridine diffusion extracellular to periplasm | Deoxyuridine [extracellular space] <=> Deoxyuridine [periplasm] | several | - | - | -
DURIt2pp: deoxyuridine transport in via proton symport, periplasmatic | Deoxyuridine [periplasm] + H+ [periplasm] => Deoxyuridine [cytosol] + H+ [cytosol] | several | - | - | -
DXO_GLCtex: Dextrorphan O-Glucuronide diffusion extracellular to periplasm | Dextrorphan O-Glucuronide [extracellular space] <=> Dextrorphan O-Glucuronide [periplasm] | several | - | - | -
DXO_GLCt2pp: Glucuronate transport in via proton symport Dextrorphan O-Glucuronide, periplasmatic | Dextrorphan O-Glucuronide [periplasm] + H+ [periplasm] => Dextrorphan O-Glucuronide [cytosol] + H+ [cytosol] | several | - | - | -
DXOtepp: beta-glucuronidase reaction product export Dextrorphan, periplasmatic | Dextrorphan [cytosol] => Dextrorphan [periplasm] | several | - | - | -
DXOtex: Dextrorphan diffusion extracellular to periplasm | Dextrorphan [extracellular space] <=> Dextrorphan [periplasm] | several | - | - | -
EFV_GLCtex: Efavirenz Glucuronide diffusion extracellular to periplasm | Efavirenz Glucuronide [extracellular space] <=> Efavirenz Glucuronide [periplasm] | several | - | - | -
EFV_GLCt2pp: Glucuronate transport in via proton symport Efavirenz Glucuronide, periplasmatic | Efavirenz Glucuronide [periplasm] + H+ [periplasm] => Efavirenz Glucuronide [cytosol] + H+ [cytosol] | several | - | - | -
EFVtepp: beta-glucuronidase reaction product export Efavirenz, periplasmatic | Efavirenz [cytosol] => Efavirenz [periplasm] | several | - | - | -
EFVtex: Efavirenz diffusion extracellular to periplasm | Efavirenz [extracellular space] <=> Efavirenz [periplasm] | several | - | - | -
ELTR_GLCtex: Eltrombopag Glucuronide (M2) diffusion extracellular to periplasm | Eltrombopag Glucuronide (M2) [extracellular space] <=> Eltrombopag Glucuronide (M2) [periplasm] | several | - | - | -
ELTR_GLCt2pp: Glucuronate transport in via proton symport Eltrombopag Glucuronide (M2), periplasmatic | Eltrombopag Glucuronide (M2) [periplasm] + H+ [periplasm] => Eltrombopag Glucuronide (M2) [cytosol] + H+ [cytosol] | several | - | - | -
ELTR_M3tex: Eltrombopag M3 (Glucuronide Conjugate) diffusion extracellular to periplasm | Eltrombopag M3 (Glucuronide Conjugate) [extracellular space] <=> Eltrombopag M3 (Glucuronide Conjugate) [periplasm] | several | - | - | -
ELTR_M3t2pp: Glucuronate transport in via proton symport Eltrombopag M3 (Glucuronide Conjugate), periplasmatic | Eltrombopag M3 (Glucuronide Conjugate) [periplasm] + H+ [periplasm] => Eltrombopag M3 (Glucuronide Conjugate) [cytosol] + H+ [cytosol] | several | - | - | -
ELTR_M4tex: Eltrombopag M4 (Glucuronide Conjugate) diffusion extracellular to periplasm | Eltrombopag M4 (Glucuronide Conjugate) [extracellular space] <=> Eltrombopag M4 (Glucuronide Conjugate) [periplasm] | several | - | - | -
ELTR_M4t2pp: Glucuronate transport in via proton symport Eltrombopag M4 (Glucuronide Conjugate), periplasmatic | Eltrombopag M4 (Glucuronide Conjugate) [periplasm] + H+ [periplasm] => Eltrombopag M4 (Glucuronide Conjugate) [cytosol] + H+ [cytosol] | several | - | - | -
ELTRtepp: beta-glucuronidase reaction product export Eltrombopag, periplasmatic | Eltrombopag [cytosol] => Eltrombopag [periplasm] | several | - | - | -
ELTRtex: Eltrombopag diffusion extracellular to periplasm | Eltrombopag [extracellular space] <=> Eltrombopag [periplasm] | several | - | - | -
ESTRADIOLGLCtex: 17beta-estradiol 3-glucosiduronic acid diffusion extracellular to periplasm | 17beta-estradiol 3-glucosiduronic acid [extracellular space] <=> 17beta-estradiol 3-glucosiduronic acid [periplasm] | several | - | - | -
ESTRADIOLGLCt2ipp: Glucuronate transport in via proton symport estradiol-17-glucuronide, periplasmatic | 17beta-estradiol 3-glucosiduronic acid [periplasm] + H+ [periplasm] => 17beta-estradiol 3-glucosiduronic acid [cytosol] + H+ [cytosol] | several | - | - | -
ESTRADIOLtepp: beta-glucuronidase reaction product export estradiol, periplasmatic | Estradiol c [cytosol] => Estradiol c [periplasm] | several | - | - | -
ESTRADIOLtex: estradiol diffusion extracellular to periplasm | Estradiol c [extracellular space] <=> Estradiol c [periplasm] | several | - | - | -
ESTRIOLGLCtex: 16-Glucuronide-estriol diffusion extracellular to periplasm | 16-Glucuronide-estriol [extracellular space] <=> 16-Glucuronide-estriol [periplasm] | several | - | - | -
ESTRIOLGLCt2pp: Glucuronate transport in via proton symport estriol-16-glucuronide, periplasmatic | 16-Glucuronide-estriol [periplasm] + H+ [periplasm] => 16-Glucuronide-estriol [cytosol] + H+ [cytosol] | several | - | - | -
ESTRIOLtepp: beta-glucuronidase reaction product export estriol, periplasmatic | Estriol c [cytosol] => Estriol c [periplasm] | several | - | - | -
ESTRIOLtex: estriol diffusion extracellular to periplasm | Estriol c [extracellular space] <=> Estriol c [periplasm] | several | - | - | -
ESTRONEGLCtex: estrone 3-glucosiduronic acid diffusion extracellular to periplasm | estrone 3-glucosiduronic acid [extracellular space] <=> estrone 3-glucosiduronic acid [periplasm] | several | - | - | -
ESTRONEGLCt2pp: Glucuronate transport in via proton symport Estrone-3-glucuronide, periplasmatic | estrone 3-glucosiduronic acid [periplasm] + H+ [periplasm] => estrone 3-glucosiduronic acid [cytosol] + H+ [cytosol] | several | - | - | -
ESTRONEtex: estrone diffusion extracellular to periplasm | Estrone cytosol [extracellular space] <=> Estrone cytosol [periplasm] | several | - | - | -
ESTRONEtpp: beta-glucuronidase reaction product export estrone, periplasmatic | Estrone cytosol [cytosol] => Estrone cytosol [periplasm] | several | - | - | -
ETHAtex: etha[c] diffusion extracellular to periplasm | Ethanolamine [extracellular space] <=> Ethanolamine [periplasm] | several | - | - | -
ETHAt2pp: Ethanolamine transport in via proton symport, periplasmatic | Ethanolamine [periplasm] + H+ [periplasm] => Ethanolamine [cytosol] + H+ [cytosol] | several | - | - | -
ETHSO3tex: ethanesulfonate diffusion extracellular to periplasm | ethanesulfonate [extracellular space] <=> ethanesulfonate [periplasm] | several | - | - | -
ETHSO3abcpp: ethanesulfonate transport via ABC system, periplasmatic | ATP [cytosol] + ethanesulfonate [periplasm] + H2O [cytosol] => ADP [cytosol] + ethanesulfonate [cytosol] + H+ [cytosol] + phosphate [cytosol] | several | - | - | -
ETOHtex: ethanol diffusion extracellular to periplasm | Ethanol [extracellular space] <=> Ethanol [periplasm] | several | - | - | -
ETOHt2rpp: ethanol reversible transport via proton symport, periplasmatic | Ethanol [periplasm] + H+ [periplasm] <=> Ethanol [cytosol] + H+ [cytosol] | several | - | - | -
EZTMB_GLCtex: Ezetimibe Glucuronide diffusion extracellular to periplasm | Ezetimibe Glucuronide [extracellular space] <=> Ezetimibe Glucuronide [periplasm] | several | - | - | -
EZTMB_GLCt2pp: Glucuronate transport in via proton symport Ezetimibe Glucuronide, periplasmatic | Ezetimibe Glucuronide [periplasm] + H+ [periplasm] => Ezetimibe Glucuronide [cytosol] + H+ [cytosol] | several | - | - | -
EZTMBtepp: beta-glucuronidase reaction product export Ezetimibe, periplasmatic | Ezetimibe [cytosol] => Ezetimibe [periplasm] | several | - | - | -
EZTMBtex: Ezetimibe diffusion extracellular to periplasm | Ezetimibe [extracellular space] <=> Ezetimibe [periplasm] | several | - | - | -
FALDtex: formaldehyde diffusion extracellular to periplasm | formaldehyde [extracellular space] <=> formaldehyde [periplasm] | several | - | - | -
r1421pp: Free Diffusion, periplasmatic | formaldehyde [periplasm] <=> formaldehyde [cytosol] | several | - | - | -
FCSNtex: 5-Fluorocytosine diffusion extracellular to periplasm | 5-Fluorocytosine [extracellular space] <=> 5-Fluorocytosine [periplasm] | several | - | - | -
FCSNtpp: 5-fluorocytosine transport via Faciliated Diffusion, periplasmatic | 5-Fluorocytosine [periplasm] <=> 5-Fluorocytosine [cytosol] | several | - | - | -
FE2tex: Fe2+ diffusion extracellular to periplasm | Fe2+ [extracellular space] <=> Fe2+ [periplasm] | several | - | - | -
FE2abcpp: iron (II) transport via ABC system, periplasmatic | ATP [cytosol] + Fe2+ [periplasm] + H2O [cytosol] => ADP [cytosol] + Fe2+ [cytosol] + H+ [cytosol] + phosphate [cytosol] | several | - | - | -
FE3tex: Fe3+ diffusion extracellular to periplasm | Fe3+ [extracellular space] <=> Fe3+ [periplasm] | several | - | - | -
FE3abcpp: iron (III) transport via ABC system, periplasmatic | ATP [cytosol] + Fe3+ [periplasm] + H2O [cytosol] => ADP [cytosol] + Fe3+ [cytosol] + H+ [cytosol] + phosphate [cytosol] | several | 3.6.3.30 | - | -
FE3t4pp: iron III transport, periplasmatic | Fe3+ [periplasm] => Fe3+ [cytosol] | several | - | - | -
FECRMtex: Ferrichrome diffusion extracellular to periplasm | Ferrichrome [extracellular space] <=> Ferrichrome [periplasm] | several | - | - | -
FECRMabcpp: Ferrichrome transport via ABC module, periplasmatic | ATP [cytosol] + Ferrichrome [periplasm] + H2O [cytosol] => ADP [cytosol] + Ferrichrome [cytosol] + H+ [cytosol] + phosphate [cytosol] | several | 3.6.3.34 | - | -
FOLtepp: Folate secretion, periplasmatic | Folate [cytosol] => Folate [periplasm] | several | - | - | -
FOLtex: Folate diffusion extracellular to periplasm | Folate [extracellular space] <=> Folate [periplasm] | several | - | - | -
FORtex: Formate diffusion extracellular to periplasm | Formate [extracellular space] <=> Formate [periplasm] | several | - | - | -
FORt2rpp: formate transport in via proton symport, periplasmatic | Formate [periplasm] + H+ [periplasm] <=> Formate [cytosol] + H+ [cytosol] | several | - | - | -
FRUURtex: D-Fructuronate diffusion extracellular to periplasm | D-Fructuronate [extracellular space] <=> D-Fructuronate [periplasm] | several | - | - | -
FRUURt2rpp: D-fructuronate transport via proton symport, reversible, periplasmatic | D-Fructuronate [periplasm] + H+ [periplasm] <=> D-Fructuronate [cytosol] + H+ [cytosol] | several | - | - | -
FRUtex: D-Fructose diffusion extracellular to periplasm | D-Fructose [extracellular space] <=> D-Fructose [periplasm] | several | - | - | -
FRUptspp: D-fructose transport via PEP:Pyr PTS, periplasmatic | D-Fructose [periplasm] + Phosphoenolpyruvate [cytosol] => D-Fructose 1-phosphate [cytosol] + Pyruvate [cytosol] | several | - | - | -
FUC1P_Ltex: L-Fucose 1-phosphate diffusion extracellular to periplasm | L-Fucose 1-phosphate [extracellular space] <=> L-Fucose 1-phosphate [periplasm] | several | - | - | -
F1PPtpp: Fucose 1-phosphate transport via phosphate antiport, periplasmatic | L-Fucose 1-phosphate [periplasm] + 2 phosphate [cytosol] <=> L-Fucose 1-phosphate [cytosol] + 2 phosphate [periplasm] | several | - | - | -
FUMtex: Fumarate diffusion extracellular to periplasm | Fumarate [extracellular space] <=> Fumarate [periplasm] | several | - | - | -
FUMt2_2pp: Fumarate transport via proton symport (2 H), periplasmatic | Fumarate [periplasm] + 2 H+ [periplasm] => Fumarate [cytosol] + 2 H+ [cytosol] | several | - | - | -
FUMtpp: Fumarate transport via diffusion, periplasmatic | Fumarate [cytosol] <=> Fumarate [periplasm] | several | - | - | -
FUMt2pp: fumarate irreversible transport via symport, periplasmatic | Fumarate [periplasm] + H+ [periplasm] => Fumarate [cytosol] + H+ [cytosol] | several | - | - | -
FVSGLUCtex: fluvstatin-glucuronide diffusion extracellular to periplasm | fluvstatin-glucuronide [extracellular space] <=> fluvstatin-glucuronide [periplasm] | several | - | - | -
FVSGLUCt2pp: Glucuronate transport in via proton symport fluvstatin-glucuronide, periplasmatic | fluvstatin-glucuronide [periplasm] + H+ [periplasm] => fluvstatin-glucuronide [cytosol] + H+ [cytosol] | several | - | - | -
FVSTETGLUtex: des-isopropyl-dihydro-fluvastatin-tetranor-glucuronide diffusion extracellular to periplasm | des-isopropyl-dihydro-fluvastatin-tetranor-glucuronide [extracellular space] <=> des-isopropyl-dihydro-fluvastatin-tetranor-glucuronide [periplasm] | several | - | - | -
FVSTETGLUt2pp: Glucuronate transport in via proton symport des-isopropyl-dihydro-fluvastatin-tetranor-glucuronide, periplasmatic | des-isopropyl-dihydro-fluvastatin-tetranor-glucuronide [periplasm] + H+ [periplasm] => des-isopropyl-dihydro-fluvastatin-tetranor-glucuronide [cytosol] + H+ [cytosol] | several | - | - | -
FVSTETtepp: beta-glucuronidase reaction product export des-isopropyl-dihydro-fluvastatin-tetranor, periplasmatic | des-isopropyl-dihydro-fluvastatin-tetranor [cytosol] => des-isopropyl-dihydro-fluvastatin-tetranor [periplasm] | several | - | - | -
FVSTETtex: des-isopropyl-dihydro-fluvastatin-tetranor diffusion extracellular to periplasm | des-isopropyl-dihydro-fluvastatin-tetranor [extracellular space] <=> des-isopropyl-dihydro-fluvastatin-tetranor [periplasm] | several | - | - | -
FVStepp: beta-glucuronidase reaction product export fluvastatin, periplasmatic | fluvastatin [cytosol] => fluvastatin [periplasm] | several | - | - | -
FVStex: fluvastatin diffusion extracellular to periplasm | fluvastatin [extracellular space] <=> fluvastatin [periplasm] | several | - | - | -
G6Ptex: D-Glucose 6-phosphate diffusion extracellular to periplasm | D-Glucose 6-phosphate [extracellular space] <=> D-Glucose 6-phosphate [periplasm] | several | - | - | -
G6Pt6_2pp: Glucose-6-phosphate transport via phosphate antiport, periplasmatic | D-Glucose 6-phosphate [periplasm] + 2 phosphate [cytosol] => D-Glucose 6-phosphate [cytosol] + 2 phosphate [periplasm] | several | - | - | -
GALCTN_Dtex: D-Galactonate diffusion extracellular to periplasm | D-Galactonate [extracellular space] <=> D-Galactonate [periplasm] | several | - | - | -
GALCTNt2rpp: D-galactonate transport via proton symport, reversible, periplasmatic | D-Galactonate [periplasm] + H+ [periplasm] <=> D-Galactonate [cytosol] + H+ [cytosol] | several | - | - | -
GALCT_Dtex: D-Galactarate diffusion extracellular to periplasm | D-Galactarate [extracellular space] <=> D-Galactarate [periplasm] | several | - | - | -
GALACtpp: galactarate transport in via proton symport, periplasmatic | D-Galactarate [periplasm] + H+ [periplasm] <=> D-Galactarate [cytosol] + H+ [cytosol] | several | - | - | -
GALTtex: galactitol diffusion extracellular to periplasm | galactitol [extracellular space] <=> galactitol [periplasm] | several | - | - | -
GALTptspp: Galactitol transport via PEP:Pyr PTS, periplasmatic | galactitol [periplasm] + Phosphoenolpyruvate [cytosol] => Galactitol 1-phosphate [cytosol] + Pyruvate [cytosol] | several | - | - | -
GALURt2rpp: galacturonate transport in via proton symport, periplasmatic | D-Galacturonate [cytosol] + H+ [cytosol] <=> D-Galacturonate [periplasm] + H+ [periplasm] | several | - | - | -
GALURtex: D-Galacturonate diffusion extracellular to periplasm | D-Galacturonate [extracellular space] <=> D-Galacturonate [periplasm] | several | - | - | -
GALtex: D-Galactose diffusion extracellular to periplasm | D-Galactose [extracellular space] <=> D-Galactose [periplasm] | several | - | - | -
GALabcpp: D-galactose transport via ABC system, periplasmatic | ATP [cytosol] + D-Galactose [periplasm] + H2O [cytosol] => ADP [cytosol] + D-Galactose [cytosol] + H+ [cytosol] + phosphate [cytosol] | several | 3.6.3.17 | - | -
GALt1rpp: Galactose Transport (Uniport), periplasmatic | D-Galactose [periplasm] <=> D-Galactose [cytosol] | several | - | - | -
GALt2_2ipp: D-Galactose Transport via Proton Symport, periplasmatic | D-Galactose [periplasm] + 2 H+ [periplasm] => D-Galactose [cytosol] + 2 H+ [cytosol] | several | - | - | -
GAMtex: D-Glucosamine diffusion extracellular to periplasm | D-Glucosamine [extracellular space] <=> D-Glucosamine [periplasm] | several | - | - | -
GAMptspp: D-glucosamine transport via PEP:Pyr PTS, periplasmatic | D-Glucosamine [periplasm] + Phosphoenolpyruvate [cytosol] => D-Glucosamine 6-phosphate [cytosol] + Pyruvate [cytosol] | several | - | - | -
GBBTNtpp: gamma-butyrobetaine transport, periplasmatic | gamma-butyrobetaine [cytosol] => gamma-butyrobetaine [periplasm] | several | - | - | -
GCHOLAtex: Glycocholate diffusion extracellular to periplasm | glycocholate [extracellular space] <=> glycocholate [periplasm] | several | - | - | -
GLC3MEACPtex: glucuronide-conjugate of 3-methoxy-acetaminophen diffusion extracellular to periplasm | glucuronide-conjugate of 3-methoxy-acetaminophen [extracellular space] <=> glucuronide-conjugate of 3-methoxy-acetaminophen [periplasm] | several | - | - | -
GLC3MEACPt2pp: Glucuronate transport in via proton symport glucuronide-conjugate of 3-methoxy-acetaminophen, periplasmatic | glucuronide-conjugate of 3-methoxy-acetaminophen [periplasm] + H+ [periplasm] => glucuronide-conjugate of 3-methoxy-acetaminophen [cytosol] + H+ [cytosol] | several | - | - | -
GLCNtex: D-gluconate diffusion extracellular to periplasm | D-gluconate [extracellular space] <=> D-gluconate [periplasm] | several | - | - | -
GLCNt2rpp: D-gluconate transport via proton symport, reversible, periplasmatic | D-gluconate [periplasm] + H+ [periplasm] <=> D-gluconate [cytosol] + H+ [cytosol] | several | - | - | -
GLCRtex: D-glucarate(2-) diffusion extracellular to periplasm | D-glucarate(2-) [extracellular space] <=> D-glucarate(2-) [periplasm] | several | - | - | -
GLCRt2pp: glucarate transport in via proton symport, periplasmatic | D-glucarate(2-) [periplasm] + H+ [periplasm] <=> D-glucarate(2-) [cytosol] + H+ [cytosol] | several | - | - | -
GLCURtex: D-glucuronate diffusion extracellular to periplasm | D-glucuronate [extracellular space] <=> D-glucuronate [periplasm] | several | - | - | -
GLCURt2rpp: glucuronate transport in via proton symport, periplasmatic | D-glucuronate [periplasm] + H+ [periplasm] <=> D-glucuronate [cytosol] + H+ [cytosol] | several | - | - | -
GLC_Dtex: D-glucose diffusion extracellular to periplasm | D-glucose [extracellular space] <=> D-glucose [periplasm] | several | - | - | -
GLCabcpp: D-glucose transport via ABC system, periplasmatic | ATP [cytosol] + D-glucose [periplasm] + H2O [cytosol] => ADP [cytosol] + D-glucose [cytosol] + H+ [cytosol] + phosphate [cytosol] | several | 3.6.3.17 | - | -
GLCptspp: D-glucose transport via PEP:Pyr PTS, periplasmatic | D-glucose [periplasm] + Phosphoenolpyruvate [cytosol] => D-Glucose 6-phosphate [cytosol] + Pyruvate [cytosol] | several | - | - | -
GLN_Ltex: L-glutamine diffusion extracellular to periplasm | L-glutamine [extracellular space] <=> L-glutamine [periplasm] | several | - | - | -
GLNabcpp: L-glutamine transport via ABC system, periplasmatic | ATP [cytosol] + L-glutamine [periplasm] + H2O [cytosol] => ADP [cytosol] + L-glutamine [cytosol] + H+ [cytosol] + phosphate [cytosol] | several | 3.6.3.21 | - | -
GLNt2rpp: L-glutamine reversible transport via proton symport, periplasmatic | L-glutamine [periplasm] + H+ [periplasm] <=> L-glutamine [cytosol] + H+ [cytosol] | several | - | - | -
GLTMN_GLCtex: Galantamine Glucuronide diffusion extracellular to periplasm | Galantamine Glucuronide [extracellular space] <=> Galantamine Glucuronide [periplasm] | several | - | - | -
GLTMN_GLCt2pp: Glucuronate transport in via proton symport Galantamine Glucuronide, periplasmatic | Galantamine Glucuronide [periplasm] + H+ [periplasm] => Galantamine Glucuronide [cytosol] + H+ [cytosol] | several | - | - | -
GLTMNtepp: beta-glucuronidase reaction product export Galantamine, periplasmatic | Galantamine [cytosol] => Galantamine [periplasm] | several | - | - | -
GLTMNtex: Galantamine diffusion extracellular to periplasm | Galantamine [extracellular space] <=> Galantamine [periplasm] | several | - | - | -
GLU_Ltex: L-glutamate diffusion extracellular to periplasm | L-glutamate [extracellular space] <=> L-glutamate [periplasm] | several | - | - | -
GLUabcpp: L-glutamate transport via ABC system, periplasmatic | ATP [cytosol] + L-glutamate [periplasm] + H2O [cytosol] => ADP [cytosol] + L-glutamate [cytosol] + H+ [cytosol] + phosphate [cytosol] | several | 3.6.3.21 | - | -
GLUt2pp: L-glutamate transport in via proton symport, periplasmatic | L-glutamate [periplasm] + H+ [periplasm] => L-glutamate [cytosol] + H+ [cytosol] | several | - | - | -
r1144pp: Major Facilitator (Mfs) Tcdb:2.A.18.6.3, periplasmatic | L-glutamate [periplasm] + Sodium [periplasm] => L-glutamate [cytosol] + Sodium [cytosol] | several | - | - | -
GLYASNtex: Glycyl-L-asparagine diffusion extracellular to periplasm | Glycyl-L-asparagine [extracellular space] <=> Glycyl-L-asparagine [periplasm] | several | - | - | -
GLYASNabcpp: Glycyl-L-asparagine transport via ABC system, periplasmatic | ATP [cytosol] + Glycyl-L-asparagine [periplasm] + H2O [cytosol] => ADP [cytosol] + Glycyl-L-asparagine [cytosol] + H+ [cytosol] + phosphate [cytosol] | several | - | - | -
GLYASPtex: Glycyl-L-aspartate diffusion extracellular to periplasm | Glycyl-L-aspartate [extracellular space] <=> Glycyl-L-aspartate [periplasm] | several | - | - | -
GLYASPabcpp: Glycyl-L-aspartate transport via ABC system, periplasmatic | ATP [cytosol] + Glycyl-L-aspartate [periplasm] + H2O [cytosol] => ADP [cytosol] + Glycyl-L-aspartate [cytosol] + H+ [cytosol] + phosphate [cytosol] | several | - | - | -
GLYBtex: glycine betaine diffusion extracellular to periplasm | glycine betaine [extracellular space] <=> glycine betaine [periplasm] | several | - | - | -
GLYBabcpp: Glycine betaine transport via ABC system, periplasmatic | ATP [cytosol] + glycine betaine [periplasm] + H2O [cytosol] => ADP [cytosol] + glycine betaine [cytosol] + H+ [cytosol] + phosphate [cytosol] | several | - | - | -
GLYBt2rpp: Glycine betaine transport via proton symport, reversible, periplasmatic | glycine betaine [periplasm] + H+ [periplasm] <=> glycine betaine [cytosol] + H+ [cytosol] | several | - | - | -
GLYC3Ptex: Glycerol 3-phosphate diffusion extracellular to periplasm | Glycerol 3-phosphate [extracellular space] <=> Glycerol 3-phosphate [periplasm] | several | - | - | -
GLYC3Pabcpp: sn-Glycerol 3-phosphate transport via ABC system, periplasmatic | ATP [cytosol] + Glycerol 3-phosphate [periplasm] + H2O [cytosol] => ADP [cytosol] + Glycerol 3-phosphate [cytosol] + H+ [cytosol] + phosphate [cytosol] | several | 3.6.3.20 | - | -
GLYC3Ptipp: glycerol-3-phosphate transport in via proton symport irreversible, periplasmatic | Glycerol 3-phosphate [periplasm] + H+ [periplasm] => Glycerol 3-phosphate [cytosol] + H+ [cytosol] | several | - | - | -